Biosynthesis of amino acids - Paenibacillus sonchi
KEGG pathway pson01230
Organism: Paenibacillus sonchi (Prokaryotes > Bacteria > Bacilli > Paenibacillus)
Derived from the reference map by orthology, which does not show that the pathway is active here.
Class: Pathway map

This map presents a modular architecture of the biosynthesis pathways of twenty amino acids, which may be viewed as consisting of the core part and its extensions. The core part is the KEGG module for conversion of three-carbon compounds from glyceraldehyde-3P to pyruvate, together with the pathways around serine and glycine. This KEGG module is the most conserved one in the KEGG MODULE database and is found in almost all the completely sequenced genomes. The extensions are the pathways containing the reaction modules RM001, RM033, RM032, and RM002 for biosynthesis of branched-chain amino acids (left) and basic amino acids (bottom), and the pathways for biosynthesis of histidine and aromatic amino acids (top right). It is interesting to note that the so-called essential amino acids that cannot be synthesized in human and other organisms generally appear in these extensions. Furthermore, the bottom extension of basic amino acids appears to be most divergent containing multiple pathways for lysine biosynthesis and multiple gene sets for arginine biosynthesis.

## Valine/isoleucine biosynthesis, pyruvate => valine / 2-oxobutanoate => isoleucine (module M00019, complete in this genome)
Step 1: Pyruvate => (S)-2-Acetolactate. (S)-2-Acetolactate + CO2 <=> 2 Pyruvate (R00226, EC 2.2.1.6). Catalysed by acetolactate synthase I/II/III large subunit: ilvB (JI735_16045); acetolactate synthase I/III small subunit: ilvN (JI735_16050).
Step 2: (S)-2-Acetolactate <=> 3-Hydroxy-3-methyl-2-oxobutanoic acid (R05071, EC 1.1.1.86). Catalysed by ketol-acid reductoisomerase: ilvC (JI735_16055).
Step 3: 3-Hydroxy-3-methyl-2-oxobutanoic acid => (R)-2,3-Dihydroxy-3-methylbutanoate. (R)-2,3-Dihydroxy-3-methylbutanoate + NADP+ <=> 3-Hydroxy-3-methyl-2-oxobutanoic acid + NADPH + H+ (R04440, EC 1.1.1.86). Catalysed by ketol-acid reductoisomerase: ilvC.
* Alternative to steps 2-3: (S)-2-Acetolactate => (R)-2,3-Dihydroxy-3-methylbutanoate. (R)-2,3-Dihydroxy-3-methylbutanoate + NADP+ <=> (S)-2-Acetolactate + NADPH + H+ (R04439, EC 1.1.1.86). Catalysed by ketol-acid reductoisomerase: ilvC.
Step 4: (R)-2,3-Dihydroxy-3-methylbutanoate => 3-Methyl-2-oxobutanoic acid. (R)-2,3-Dihydroxy-3-methylbutanoate <=> 3-Methyl-2-oxobutanoic acid + H2O (R04441, EC 4.2.1.9). Catalysed by dihydroxy-acid dehydratase: ilvD (JI735_18345).
Step 5: 3-Methyl-2-oxobutanoic acid <=> L-Valine. L-Valine + 2-Oxoglutarate <=> 3-Methyl-2-oxobutanoic acid + L-Glutamate (R01214, EC 2.6.1.42). Catalysed by branched-chain amino acid aminotransferase: ilvE (JI735_01755).
Step 6: New starting compound: 2-Oxobutanoate => (S)-2-Aceto-2-hydroxybutanoate. Pyruvate + 2-Oxobutanoate <=> (S)-2-Aceto-2-hydroxybutanoate + CO2 (R08648, EC 2.2.1.6). Catalysed by acetolactate synthase I/II/III large subunit: ilvB; acetolactate synthase I/III small subunit: ilvN.
Step 7: (S)-2-Aceto-2-hydroxybutanoate <=> (R)-3-Hydroxy-3-methyl-2-oxopentanoate (R05069, EC 1.1.1.86). Catalysed by ketol-acid reductoisomerase: ilvC.
Step 8: (R)-3-Hydroxy-3-methyl-2-oxopentanoate => (R)-2,3-Dihydroxy-3-methylpentanoate. (R)-2,3-Dihydroxy-3-methylpentanoate + NADP+ <=> (R)-3-Hydroxy-3-methyl-2-oxopentanoate + NADPH + H+ (R05068, EC 1.1.1.86). Catalysed by ketol-acid reductoisomerase: ilvC.
Step 9: (R)-2,3-Dihydroxy-3-methylpentanoate => (S)-3-Methyl-2-oxopentanoic acid. (R)-2,3-Dihydroxy-3-methylpentanoate <=> (S)-3-Methyl-2-oxopentanoic acid + H2O (R05070, EC 4.2.1.9). Catalysed by dihydroxy-acid dehydratase: ilvD.
Step 10: (S)-3-Methyl-2-oxopentanoic acid <=> L-Isoleucine. L-Isoleucine + 2-Oxoglutarate <=> (S)-3-Methyl-2-oxopentanoic acid + L-Glutamate (R02199, EC 2.6.1.42). Catalysed by branched-chain amino acid aminotransferase: ilvE.

## Lysine biosynthesis, DAP aminotransferase pathway, aspartate => lysine (module M00527, complete in this genome)
Step 1: L-Aspartate => 4-Phospho-L-aspartate. ATP + L-Aspartate <=> ADP + 4-Phospho-L-aspartate (R00480, EC 2.7.2.4). Catalysed by aspartate kinase: dapG (JI735_27820), JI735_31230.
Step 2: 4-Phospho-L-aspartate => L-Aspartate 4-semialdehyde. L-Aspartate 4-semialdehyde + Orthophosphate + NADP+ <=> 4-Phospho-L-aspartate + NADPH + H+ (R02291, EC 1.2.1.11). Catalysed by aspartate-semialdehyde dehydrogenase: asd (JI735_23020).
Step 3: L-Aspartate 4-semialdehyde => (2S,4S)-4-Hydroxy-2,3,4,5-tetrahydrodipicolinate. L-Aspartate 4-semialdehyde + Pyruvate <=> (2S,4S)-4-Hydroxy-2,3,4,5-tetrahydrodipicolinate + H2O (R10147, EC 4.3.3.7). Catalysed by 4-hydroxy-tetrahydrodipicolinate synthase: dapA (JI735_20075), dapA (JI735_27690), dapA (JI735_27815).
Step 4: (2S,4S)-4-Hydroxy-2,3,4,5-tetrahydrodipicolinate => 2,3,4,5-Tetrahydrodipicolinate. 2,3,4,5-Tetrahydrodipicolinate + NAD+ + H2O <=> (2S,4S)-4-Hydroxy-2,3,4,5-tetrahydrodipicolinate + NADH + H+ (R04198, EC 1.17.1.8). Catalysed by 4-hydroxy-tetrahydrodipicolinate reductase: JI735_30000. Alternatively: 2,3,4,5-Tetrahydrodipicolinate + NADP+ + H2O <=> (2S,4S)-4-Hydroxy-2,3,4,5-tetrahydrodipicolinate + NADPH + H+ (R04199, EC 1.17.1.8). Catalysed by 4-hydroxy-tetrahydrodipicolinate reductase: JI735_30000.
Step 5: 2,3,4,5-Tetrahydrodipicolinate => LL-2,6-Diaminoheptanedioate. LL-2,6-Diaminoheptanedioate + 2-Oxoglutarate <=> 2,3,4,5-Tetrahydrodipicolinate + L-Glutamate + H2O (R07613, EC 2.6.1.83). Catalysed by LL-diaminopimelate aminotransferase: JI735_00575.
Step 6: LL-2,6-Diaminoheptanedioate <=> meso-2,6-Diaminoheptanedioate (R02735, EC 5.1.1.7). Catalysed by diaminopimelate epimerase: JI735_27180.
Step 7: meso-2,6-Diaminoheptanedioate => L-Lysine. meso-2,6-Diaminoheptanedioate <=> L-Lysine + CO2 (R00451, EC 4.1.1.20). Catalysed by diaminopimelate decarboxylase: lysA (JI735_30520).

## Histidine biosynthesis, PRPP => histidine (module M00026, complete in this genome)
Step 1: 5-Phospho-alpha-D-ribose 1-diphosphate => 1-(5-Phospho-D-ribosyl)-ATP. 1-(5-Phospho-D-ribosyl)-ATP + Diphosphate <=> ATP + 5-Phospho-alpha-D-ribose 1-diphosphate (R01071, EC 2.4.2.17). Catalysed by ATP phosphoribosyltransferase: JI735_09425.
Step 2: 1-(5-Phospho-D-ribosyl)-ATP => Phosphoribosyl-AMP. 1-(5-Phospho-D-ribosyl)-ATP + H2O <=> Phosphoribosyl-AMP + Diphosphate (R04035, EC 3.6.1.31). Catalysed by phosphoribosyl-AMP cyclohydrolase / phosphoribosyl-ATP pyrophosphohydrolase: JI735_09455.
Step 3: Phosphoribosyl-AMP => 5-(5-Phospho-D-ribosylaminoformimino)-1-(5-phosphoribosyl)-imidazole-4-carboxamide. Phosphoribosyl-AMP + H2O <=> 5-(5-Phospho-D-ribosylaminoformimino)-1-(5-phosphoribosyl)-imidazole-4-carboxamide (R04037, EC 3.5.4.19). Catalysed by phosphoribosyl-AMP cyclohydrolase / phosphoribosyl-ATP pyrophosphohydrolase: JI735_09455.
Step 4: 5-(5-Phospho-D-ribosylaminoformimino)-1-(5-phosphoribosyl)-imidazole-4-carboxamide <=> N-(5'-Phospho-D-1'-ribulosylformimino)-5-amino-1-(5''-phospho-D-ribosyl)-4-imidazolecarboxamide (R04640, EC 5.3.1.16). Catalysed by phosphoribosylformimino-5-aminoimidazole carboxamide ribotide isomerase: hisA (JI735_09445).
Step 5: N-(5'-Phospho-D-1'-ribulosylformimino)-5-amino-1-(5''-phospho-D-ribosyl)-4-imidazolecarboxamide => D-erythro-1-(Imidazol-4-yl)glycerol 3-phosphate. N-(5'-Phospho-D-1'-ribulosylformimino)-5-amino-1-(5''-phospho-D-ribosyl)-4-imidazolecarboxamide + L-Glutamine <=> D-erythro-1-(Imidazol-4-yl)glycerol 3-phosphate + 1-(5'-Phosphoribosyl)-5-amino-4-imidazolecarboxamide + L-Glutamate (R04558, EC 4.3.2.10). Catalysed by imidazole glycerol-phosphate synthase subunit HisF: hisF (JI735_09450); imidazole glycerol-phosphate synthase subunit HisH: hisH (JI735_09440).
Step 6: D-erythro-1-(Imidazol-4-yl)glycerol 3-phosphate => 3-(Imidazol-4-yl)-2-oxopropyl phosphate. D-erythro-1-(Imidazol-4-yl)glycerol 3-phosphate <=> 3-(Imidazol-4-yl)-2-oxopropyl phosphate + H2O (R03457, EC 4.2.1.19). Catalysed by imidazoleglycerol-phosphate dehydratase: hisB (JI735_09435).
Step 7: 3-(Imidazol-4-yl)-2-oxopropyl phosphate => L-Histidinol phosphate. L-Histidinol phosphate + 2-Oxoglutarate <=> 3-(Imidazol-4-yl)-2-oxopropyl phosphate + L-Glutamate (R03243, EC 2.6.1.9). Catalysed by histidinol-phosphate aminotransferase: JI735_30095.
Step 8: L-Histidinol phosphate => L-Histidinol. L-Histidinol phosphate + H2O <=> L-Histidinol + Orthophosphate (R03013, EC 3.1.3.15). Catalysed by histidinol-phosphatase (PHP family): JI735_03065, hisJ (JI735_09460), JI735_25155.
Step 9: L-Histidinol => L-Histidinal. L-Histidinol + NAD+ <=> L-Histidinal + NADH + H+ (R03012, EC 1.1.1.23). Catalysed by histidinol dehydrogenase: hisD (JI735_09430).
Step 10: L-Histidinal => L-Histidine. L-Histidinal + H2O + NAD+ <=> L-Histidine + NADH + H+ (R01163, EC 1.1.1.23). Catalysed by histidinol dehydrogenase: hisD.

## Shikimate pathway, phosphoenolpyruvate + erythrose-4P => chorismate (module M00022, complete in this genome)
Step 1: Phosphoenolpyruvate + D-Erythrose 4-phosphate => 2-Dehydro-3-deoxy-D-arabino-heptonate 7-phosphate. Phosphoenolpyruvate + D-Erythrose 4-phosphate + H2O <=> 2-Dehydro-3-deoxy-D-arabino-heptonate 7-phosphate + Orthophosphate (R01826, EC 2.5.1.54). Catalysed by 3-deoxy-7-phosphoheptulonate synthase: aroF (JI735_18860); 3-deoxy-7-phosphoheptulonate synthase / chorismate mutase: JI735_04660.
Step 2: 2-Dehydro-3-deoxy-D-arabino-heptonate 7-phosphate => 3-Dehydroquinate. 2-Dehydro-3-deoxy-D-arabino-heptonate 7-phosphate <=> 3-Dehydroquinate + Orthophosphate (R03083, EC 4.2.3.4). Catalysed by 3-dehydroquinate synthase: JI735_04605, aroB (JI735_13730), aroB (JI735_30135).
Step 3: 3-Dehydroquinate => 3-Dehydroshikimate. 3-Dehydroquinate <=> 3-Dehydroshikimate + H2O (R03084, EC 4.2.1.10). Catalysed by 3-dehydroquinate dehydratase I: JI735_13330.
Step 4: 3-Dehydroshikimate => Shikimate. Shikimate + NADP+ <=> 3-Dehydroshikimate + NADPH + H+ (R02413, EC 1.1.1.25). Catalysed by shikimate dehydrogenase: aroE (JI735_17720).
Step 5: Shikimate => Shikimate 3-phosphate. ATP + Shikimate <=> ADP + Shikimate 3-phosphate (R02412, EC 2.7.1.71). Catalysed by shikimate kinase: JI735_27420.
Step 6: Shikimate 3-phosphate => 5-O-(1-Carboxyvinyl)-3-phosphoshikimate. Phosphoenolpyruvate + Shikimate 3-phosphate <=> Orthophosphate + 5-O-(1-Carboxyvinyl)-3-phosphoshikimate (R03460, EC 2.5.1.19). Catalysed by 3-phosphoshikimate 1-carboxyvinyltransferase: aroA (JI735_17230).
Step 7: 5-O-(1-Carboxyvinyl)-3-phosphoshikimate => Chorismate. 5-O-(1-Carboxyvinyl)-3-phosphoshikimate <=> Chorismate + Orthophosphate (R01714, EC 4.2.3.5). Catalysed by chorismate synthase: aroC (JI735_14540), aroC (JI735_30140).

## Glycolysis, core module involving three-carbon compounds (module M00002, complete in this genome)
Step 1: Glycerone phosphate <=> D-Glyceraldehyde 3-phosphate. D-Glyceraldehyde 3-phosphate <=> Glycerone phosphate (R01015, EC 5.3.1.1). Catalysed by triosephosphate isomerase (TIM): JI735_09560.
Step 2: D-Glyceraldehyde 3-phosphate <=> 3-Phospho-D-glyceroyl phosphate. D-Glyceraldehyde 3-phosphate + Orthophosphate + NAD+ <=> 3-Phospho-D-glyceroyl phosphate + NADH + H+ (R01061, EC 1.2.1.12). Catalysed by glyceraldehyde 3-phosphate dehydrogenase (phosphorylating): gap (JI735_09550).
Step 3: 3-Phospho-D-glyceroyl phosphate <=> 3-Phospho-D-glycerate. ATP + 3-Phospho-D-glycerate <=> ADP + 3-Phospho-D-glyceroyl phosphate (R01512, EC 2.7.2.3). Catalysed by phosphoglycerate kinase: JI735_09555.
Step 4: 3-Phospho-D-glycerate <=> 2-Phospho-D-glycerate. 2-Phospho-D-glycerate <=> 3-Phospho-D-glycerate (R01518, EC 5.4.2.11, 5.4.2.12). Catalysed by 2,3-bisphosphoglycerate-dependent phosphoglycerate mutase: gpmA (JI735_03000), JI735_14920, JI735_15135, JI735_28350; 2,3-bisphosphoglycerate-independent phosphoglycerate mutase: JI735_09565; 2,3-bisphosphoglycerate-dependent phosphoglycerate mutase: JI735_14755.
Step 5: 2-Phospho-D-glycerate <=> Phosphoenolpyruvate. 2-Phospho-D-glycerate <=> Phosphoenolpyruvate + H2O (R00658, EC 4.2.1.11). Catalysed by enolase 1/2/3: eno (JI735_09570).
Step 6: Phosphoenolpyruvate => Pyruvate. ATP + Pyruvate <=> ADP + Phosphoenolpyruvate (R00200, EC 2.7.1.40). Catalysed by pyruvate kinase: pyk (JI735_20455), pyk (JI735_20755).

## Threonine biosynthesis, aspartate => homoserine => threonine (module M00018, complete in this genome)
Step 1: L-Aspartate => 4-Phospho-L-aspartate. Reaction R00480 (dapG, JI735_31230), as in step 1 of module M00527.
Step 2: 4-Phospho-L-aspartate => L-Aspartate 4-semialdehyde. Reaction R02291 (asd), as in step 2 of module M00527.
Step 3: L-Aspartate 4-semialdehyde => L-Homoserine. L-Homoserine + NAD+ <=> L-Aspartate 4-semialdehyde + NADH + H+ (R01773, EC 1.1.1.3). Catalysed by homoserine dehydrogenase: JI735_01770. Alternatively: L-Homoserine + NADP+ <=> L-Aspartate 4-semialdehyde + NADPH + H+ (R01775, EC 1.1.1.3). Catalysed by homoserine dehydrogenase: JI735_01770.
Step 4: L-Homoserine => O-Phospho-L-homoserine. ATP + L-Homoserine <=> ADP + O-Phospho-L-homoserine (R01771, EC 2.7.1.39). Catalysed by homoserine kinase: JI735_01765; homoserine kinase type II: JI735_23385.
Step 5: O-Phospho-L-homoserine => L-Threonine. O-Phospho-L-homoserine + H2O <=> L-Threonine + Orthophosphate (R01466, EC 4.2.3.1). Catalysed by threonine synthase: JI735_13475.

## Ornithine biosynthesis, glutamate => ornithine (module M00028, complete in this genome)
Step 1: L-Glutamate => N-Acetyl-L-glutamate. Acetyl-CoA + L-Glutamate <=> CoA + N-Acetyl-L-glutamate (R00259, EC 2.3.1.1). Catalysed by amino-acid N-acetyltransferase: JI735_01185; glutamate N-acetyltransferase / amino-acid N-acetyltransferase: argJ (JI735_06005); N-acetylglutamate synthase: JI735_11270.
Step 2: N-Acetyl-L-glutamate => N-Acetyl-L-glutamate 5-phosphate. ATP + N-Acetyl-L-glutamate <=> ADP + N-Acetyl-L-glutamate 5-phosphate (R02649, EC 2.7.2.8). Catalysed by acetylglutamate kinase: argB (JI735_06000).
Step 3: N-Acetyl-L-glutamate 5-phosphate => N-Acetyl-L-glutamate 5-semialdehyde. N-Acetyl-L-glutamate 5-semialdehyde + Orthophosphate + NADP+ <=> N-Acetyl-L-glutamate 5-phosphate + NADPH + H+ (R03443, EC 1.2.1.38). Catalysed by N-acetyl-gamma-glutamyl-phosphate reductase: JI735_06010.
Step 4: N-Acetyl-L-glutamate 5-semialdehyde => N-Acetylornithine. N-Acetylornithine + 2-Oxoglutarate <=> N-Acetyl-L-glutamate 5-semialdehyde + L-Glutamate (R02283, EC 2.6.1.11). Catalysed by acetylornithine/N-succinyldiaminopimelate aminotransferase: JI735_05995.
Step 5: N-Acetylornithine => L-Ornithine. N-Acetylornithine + L-Glutamate <=> L-Ornithine + N-Acetyl-L-glutamate (R02282, EC 2.3.1.35). Catalysed by glutamate N-acetyltransferase / amino-acid N-acetyltransferase: argJ.

## Pentose phosphate pathway, non-oxidative phase, fructose-6P => ribose-5P (module M00007, complete in this genome)
Step 1: D-Fructose 6-phosphate + D-Glyceraldehyde 3-phosphate <=> D-Erythrose 4-phosphate + D-Xylulose 5-phosphate (R01067, EC 2.2.1.1). Catalysed by transketolase: tkt (JI735_15515).
Step 2: D-Erythrose 4-phosphate + D-Fructose 6-phosphate <=> Sedoheptulose 7-phosphate + D-Glyceraldehyde 3-phosphate. Sedoheptulose 7-phosphate + D-Glyceraldehyde 3-phosphate <=> D-Erythrose 4-phosphate + D-Fructose 6-phosphate (R08575, EC 2.2.1.2). Catalysed by transaldolase: fsa (JI735_13000), fsa (JI735_22840).
Step 3: Sedoheptulose 7-phosphate + D-Glyceraldehyde 3-phosphate <=> D-Ribose 5-phosphate + D-Xylulose 5-phosphate (R01641, EC 2.2.1.1). Catalysed by transketolase: tkt.
Step 4: D-Xylulose 5-phosphate <=> D-Ribulose 5-phosphate. D-Ribulose 5-phosphate <=> D-Xylulose 5-phosphate (R01529, EC 5.1.3.1). Catalysed by ribulose-phosphate 3-epimerase: JI735_27075.
Step 5: D-Ribulose 5-phosphate <=> D-Ribose 5-phosphate. D-Ribose 5-phosphate <=> D-Ribulose 5-phosphate (R01056, EC 5.3.1.6). Catalysed by ribose 5-phosphate isomerase A: rpiA (JI735_22865).

## Formaldehyde assimilation, ribulose monophosphate pathway (module M00345, complete in this genome)
Step 1: D-Ribulose 5-phosphate + Formaldehyde <=> D-arabino-Hex-3-ulose 6-phosphate (R05338, EC 4.1.2.43). Catalysed by 3-hexulose-6-phosphate synthase: hxlA (JI735_07210).
Step 2: D-arabino-Hex-3-ulose 6-phosphate <=> D-Fructose 6-phosphate (R05339, EC 5.3.1.27). Catalysed by 6-phospho-3-hexuloisomerase: hxlB (JI735_07205).
Step 3: D-Fructose 6-phosphate <=> D-Fructose 1,6-bisphosphate. ATP + D-Fructose 6-phosphate <=> ADP + D-Fructose 1,6-bisphosphate (R00756, EC 2.7.1.11). Catalysed by 6-phosphofructokinase 1: pfkA (JI735_21670); 6-phosphofructokinase 2: JI735_18755.
Step 4: D-Fructose 1,6-bisphosphate <=> D-Glyceraldehyde 3-phosphate. D-Fructose 1,6-bisphosphate <=> Glycerone phosphate + D-Glyceraldehyde 3-phosphate (R01068, EC 4.1.2.13). Catalysed by fructose-bisphosphate aldolase, class I: JI735_20750; fructose-bisphosphate aldolase, class II: fba (JI735_09245), JI735_33280.

## Serine biosynthesis, glycerate-3P => serine (module M00020, complete in this genome)
Step 1: 3-Phospho-D-glycerate <=> 3-Phosphonooxypyruvate. 3-Phospho-D-glycerate + NAD+ <=> 3-Phosphonooxypyruvate + NADH + H+ (R01513, EC 1.1.1.95). Catalysed by D-3-phosphoglycerate dehydrogenase / 2-oxoglutarate reductase: JI735_30330.
Step 2: 3-Phosphonooxypyruvate <=> O-Phospho-L-serine. O-Phospho-L-serine + 2-Oxoglutarate <=> 3-Phosphonooxypyruvate + L-Glutamate (R04173, EC 2.6.1.52). Catalysed by phosphoserine aminotransferase: serC (JI735_18880).
Step 3: O-Phospho-L-serine => L-Serine. O-Phospho-L-serine + H2O <=> L-Serine + Orthophosphate (R00582, EC 3.1.3.3). Catalysed by phosphoserine phosphatase: JI735_26250.

## Citrate cycle, first carbon oxidation, oxaloacetate => 2-oxoglutarate (module M00010, complete in this genome)
Step 1: Oxaloacetate + Acetyl-CoA => Citrate. Citrate + CoA <=> Acetyl-CoA + H2O + Oxaloacetate (R00351, EC 2.3.3.1). Catalysed by citrate synthase: JI735_23175.
Step 2: Citrate => Isocitrate. Citrate <=> cis-Aconitate + H2O (R01325, EC 4.2.1.3). Catalysed by aconitate hydratase A / 2-methylisocitrate dehydratase: acnA (JI735_12105). Then: Isocitrate <=> cis-Aconitate + H2O (R01900, EC 4.2.1.3). Catalysed by aconitate hydratase A / 2-methylisocitrate dehydratase: acnA. Alternatively: Citrate <=> Isocitrate (R01324, EC 4.2.1.3). Catalysed by aconitate hydratase A / 2-methylisocitrate dehydratase: acnA.
Step 3: Isocitrate => 2-Oxoglutarate. Isocitrate + NADP+ <=> Oxalosuccinate + NADPH + H+ (R01899, EC 1.1.1.42). Catalysed by isocitrate dehydrogenase: icd (JI735_20495). Then: Oxalosuccinate <=> 2-Oxoglutarate + CO2 (R00268, EC 1.1.1.42). Catalysed by isocitrate dehydrogenase: icd. Alternatively: Isocitrate + NADP+ <=> 2-Oxoglutarate + CO2 + NADPH + H+ (R00267, EC 1.1.1.42). Catalysed by isocitrate dehydrogenase: icd.

## Arginine biosynthesis, ornithine => arginine (module M00844, complete in this genome)
Step 1: Carbamoyl phosphate + L-Ornithine => L-Citrulline. Carbamoyl phosphate + L-Ornithine <=> Orthophosphate + L-Citrulline (R01398, EC 2.1.3.3). Catalysed by ornithine carbamoyltransferase: argF (JI735_05990).
Step 2: L-Citrulline + L-Aspartate => N-(L-Arginino)succinate. ATP + L-Citrulline + L-Aspartate <=> AMP + Diphosphate + N-(L-Arginino)succinate (R01954, EC 6.3.4.5). Catalysed by argininosuccinate synthase: JI735_05985.
Step 3: N-(L-Arginino)succinate => L-Arginine + Fumarate. N-(L-Arginino)succinate <=> Fumarate + L-Arginine (R01086, EC 4.3.2.1). Catalysed by argininosuccinate lyase: argH (JI735_05980).

## Cysteine biosynthesis, serine => cysteine (module M00021, complete in this genome)
Step 1: L-Serine => O-Acetyl-L-serine. L-Serine + Acetyl-CoA <=> O-Acetyl-L-serine + CoA (R00586, EC 2.3.1.30). Catalysed by serine O-acetyltransferase: cysE (JI735_05540).
Step 2: O-Acetyl-L-serine + Hydrogen sulfide => L-Cysteine. O-Acetyl-L-serine + Hydrogen sulfide <=> L-Cysteine + Acetate (R00897, EC 2.5.1.47). Catalysed by cysteine synthase: cysK (JI735_08980), cysK (JI735_22560), cysK (JI735_23440).

## Lysine biosynthesis, succinyl-DAP pathway, aspartate => lysine (module M00016, partly present)
Step 1: L-Aspartate => 4-Phospho-L-aspartate. Reaction R00480 (dapG, JI735_31230), as in step 1 of module M00527.
Step 2: 4-Phospho-L-aspartate => L-Aspartate 4-semialdehyde. Reaction R02291 (asd), as in step 2 of module M00527.
Step 3: L-Aspartate 4-semialdehyde => (2S,4S)-4-Hydroxy-2,3,4,5-tetrahydrodipicolinate. Reaction R10147 (dapA), as in step 3 of module M00527.
Step 4: (2S,4S)-4-Hydroxy-2,3,4,5-tetrahydrodipicolinate => 2,3,4,5-Tetrahydrodipicolinate. Reaction R04198 (JI735_30000), as in step 4 of module M00527. Alternatively: Reaction R04199 (JI735_30000), as in step 4 of module M00527.
Step 5: 2,3,4,5-Tetrahydrodipicolinate => N-Succinyl-2-L-amino-6-oxoheptanedioate. Reaction R04365. No gene is listed for this step.
Step 6: N-Succinyl-2-L-amino-6-oxoheptanedioate => N-Succinyl-LL-2,6-diaminoheptanedioate. N-Succinyl-LL-2,6-diaminoheptanedioate + 2-Oxoglutarate <=> N-Succinyl-2-L-amino-6-oxoheptanedioate + L-Glutamate (R04475, EC 2.6.1.17). Catalysed by acetylornithine/N-succinyldiaminopimelate aminotransferase: JI735_05995.
Step 7: N-Succinyl-LL-2,6-diaminoheptanedioate => LL-2,6-Diaminoheptanedioate. N-Succinyl-LL-2,6-diaminoheptanedioate + H2O <=> Succinate + LL-2,6-Diaminoheptanedioate (R02734, EC 3.5.1.18). Catalysed by succinyl-diaminopimelate desuccinylase: JI735_30850.
Step 8: LL-2,6-Diaminoheptanedioate => meso-2,6-Diaminoheptanedioate. Reaction R02735 (JI735_27180), as in step 6 of module M00527.
Step 9: meso-2,6-Diaminoheptanedioate => L-Lysine. Reaction R00451 (lysA), as in step 7 of module M00527.

## Methionine biosynthesis, aspartate => homoserine => methionine (module M00017, partly present)
Step 1: L-Aspartate => 4-Phospho-L-aspartate. Reaction R00480 (dapG, JI735_31230), as in step 1 of module M00527.
Step 2: 4-Phospho-L-aspartate => L-Aspartate 4-semialdehyde. Reaction R02291 (asd), as in step 2 of module M00527.
Step 3: L-Aspartate 4-semialdehyde => L-Homoserine. Reaction R01773 (JI735_01770), as in step 3 of module M00018. Alternatively: Reaction R01775 (JI735_01770), as in step 3 of module M00018.
Step 4: L-Homoserine => O-Succinyl-L-homoserine. Succinyl-CoA + L-Homoserine <=> CoA + O-Succinyl-L-homoserine (R01777, EC 2.3.1.46). Catalysed by homoserine O-succinyltransferase/O-acetyltransferase: metA (JI735_18765).
Step 5: O-Succinyl-L-homoserine => L-Cystathionine. O-Succinyl-L-homoserine + L-Cysteine <=> L-Cystathionine + Succinate (R03260, EC 2.5.1.48). Catalysed by cystathionine gamma-synthase: JI735_18770.
Step 6: From the product of step 3: L-Homoserine => O-Phospho-L-homoserine. Reaction R01771 (JI735_01765, JI735_23385), as in step 4 of module M00018.
Step 7: O-Phospho-L-homoserine => L-Cystathionine. Reaction R13363. No gene is listed for this step.
Step 8: L-Cystathionine => L-Homocysteine. Reaction R01286. No gene is listed for this step.
Step 9: L-Homocysteine => L-Methionine. 5-Methyltetrahydrofolate + L-Homocysteine <=> Tetrahydrofolate + L-Methionine (R00946, EC 2.1.1.13). Catalysed by 5-methyltetrahydrofolate--homocysteine methyltransferase: metH (JI735_26240). Alternatively: 5-Methyltetrahydropteroyltri-L-glutamate + L-Homocysteine <=> Tetrahydropteroyltri-L-glutamate + L-Methionine (R04405, EC 2.1.1.14). Catalysed by 5-methyltetrahydropteroyltriglutamate--homocysteine methyltransferase: metE (JI735_31525).

## Tryptophan biosynthesis, chorismate => tryptophan (module M00023, partly present)
Step 1: Chorismate => Anthranilate. Chorismate + Ammonia <=> Anthranilate + Pyruvate + H2O (R00985, EC 4.1.3.27). Catalysed by anthranilate synthase component I: trpE (JI735_30125). Alternatively: Chorismate + L-Glutamine <=> Anthranilate + Pyruvate + L-Glutamate (R00986, EC 4.1.3.27). Catalysed by anthranilate synthase component I: trpE.
Step 2: Anthranilate => N-(5-Phospho-D-ribosyl)anthranilate. N-(5-Phospho-D-ribosyl)anthranilate + Diphosphate <=> Anthranilate + 5-Phospho-alpha-D-ribose 1-diphosphate (R01073, EC 2.4.2.18). Catalysed by anthranilate phosphoribosyltransferase: JI735_24475, trpD (JI735_30120).
Step 3: N-(5-Phospho-D-ribosyl)anthranilate <=> 1-(2-Carboxyphenylamino)-1-deoxy-D-ribulose 5-phosphate (R03509, EC 5.3.1.24). Catalysed by phosphoribosylanthranilate isomerase: JI735_30110.
Step 4: 1-(2-Carboxyphenylamino)-1-deoxy-D-ribulose 5-phosphate => Indoleglycerol phosphate. 1-(2-Carboxyphenylamino)-1-deoxy-D-ribulose 5-phosphate <=> Indoleglycerol phosphate + CO2 + H2O (R03508, EC 4.1.1.48). Catalysed by indole-3-glycerol phosphate synthase: trpC (JI735_30115).
Step 5: Indoleglycerol phosphate => L-Tryptophan. L-Serine + Indoleglycerol phosphate <=> L-Tryptophan + D-Glyceraldehyde 3-phosphate + H2O (R02722, EC 4.2.1.20). Catalysed by tryptophan synthase alpha chain: JI735_30100; tryptophan synthase beta chain: trpB (JI735_30105).

## Phenylalanine biosynthesis, chorismate => phenylpyruvate => phenylalanine (module M00024, partly present)
Step 1: Chorismate <=> Prephenate (R01715, EC 5.4.99.5). Catalysed by chorismate mutase: aroH (JI735_30130); chorismate mutase: JI735_01775; 3-deoxy-7-phosphoheptulonate synthase / chorismate mutase: JI735_04660.
Step 2: Prephenate => Phenylpyruvate. Prephenate <=> Phenylpyruvate + H2O + CO2 (R01373, EC 4.2.1.51). Catalysed by prephenate dehydratase: pheA (JI735_01760).
Step 3: Phenylpyruvate => L-Phenylalanine. L-Phenylalanine + 2-Oxoglutarate <=> Phenylpyruvate + L-Glutamate (R00694, EC 2.6.1.9). Catalysed by histidinol-phosphate aminotransferase: JI735_30095.

## Isoleucine biosynthesis, pyruvate => 2-oxobutanoate (module M00535, partly present)
Step 1: Pyruvate => (R)-2-Methylmalate. Reaction R07399. No gene is listed for this step.
Step 2: (R)-2-Methylmalate => 2-Methylmaleate. (R)-2-Methylmalate <=> 2-Methylmaleate + H2O (R03896, EC 4.2.1.35). Catalysed by 3-isopropylmalate/(R)-2-methylmalate dehydratase large subunit: leuC (JI735_29870); 3-isopropylmalate/(R)-2-methylmalate dehydratase small subunit: leuD (JI735_29865).
Step 3: 2-Methylmaleate => D-erythro-3-Methylmalate. 2-Methylmaleate + H2O <=> D-erythro-3-Methylmalate (R03898, EC 4.2.1.35). Catalysed by 3-isopropylmalate/(R)-2-methylmalate dehydratase large subunit: leuC; 3-isopropylmalate/(R)-2-methylmalate dehydratase small subunit: leuD.
Step 4: D-erythro-3-Methylmalate => 2-Oxobutanoate. 2-Oxobutanoate + CO2 + NADH + H+ <=> D-erythro-3-Methylmalate + NAD+ (R00994, EC 1.1.1.85). Catalysed by 3-isopropylmalate dehydrogenase: leuB (JI735_16100).

## Cysteine biosynthesis, methionine => cysteine (module M00609, partly present)
Step 1: L-Methionine => S-Adenosyl-L-methionine. Orthophosphate + Diphosphate + S-Adenosyl-L-methionine <=> ATP + L-Methionine + H2O (R00177, EC 2.5.1.6). Catalysed by S-adenosylmethionine synthetase: JI735_06235.
Step 2: S-Adenosyl-L-methionine => S-Adenosyl-L-homocysteine. Reaction R10404. No gene is listed for this step.
Step 3: S-Adenosyl-L-homocysteine => S-Ribosyl-L-homocysteine. S-Adenosyl-L-homocysteine + H2O <=> S-Ribosyl-L-homocysteine + Adenine (R00194, EC 3.2.2.9). Catalysed by adenosylhomocysteine nucleosidase: JI735_15625, JI735_27330.
Step 4: S-Ribosyl-L-homocysteine => L-Homocysteine. S-Ribosyl-L-homocysteine <=> (S)-4,5-Dihydroxypentane-2,3-dione + L-Homocysteine (R01291, EC 4.4.1.21). Catalysed by S-ribosylhomocysteine lyase: JI735_15595.
Step 5: L-Homocysteine => L-Cystathionine. Reaction R10305. No gene is listed for this step.
Step 6: L-Cystathionine => L-Cysteine. Reaction R01001. No gene is listed for this step.

## Proline biosynthesis, glutamate => proline (module M00015, partly present)
Step 1: L-Glutamate => L-Glutamyl 5-phosphate. Reaction R00239. No gene is listed for this step.
Step 2: L-Glutamyl 5-phosphate => L-Glutamate 5-semialdehyde. L-Glutamate 5-semialdehyde + Orthophosphate + NADP+ <=> L-Glutamyl 5-phosphate + NADPH + H+ (R03313, EC 1.2.1.41). Catalysed by glutamate-5-semialdehyde dehydrogenase: JI735_29895.
Step 3: L-Glutamate 5-semialdehyde => (S)-1-Pyrroline-5-carboxylate. L-Glutamate 5-semialdehyde <=> (S)-1-Pyrroline-5-carboxylate + H2O (R03314). Non-enzymatic.
Step 4: (S)-1-Pyrroline-5-carboxylate => L-Proline. L-Proline + NADP+ <=> (S)-1-Pyrroline-5-carboxylate + NADPH + H+ (R01251, EC 1.5.1.2). Catalysed by pyrroline-5-carboxylate reductase: proC (JI735_14780), JI735_28640, proC (JI735_29900).

## Further reactions
* L-2-Amino-6-oxoheptanedioate => meso-2,6-Diaminoheptanedioate. meso-2,6-Diaminoheptanedioate + NADP+ + H2O <=> L-2-Amino-6-oxoheptanedioate + Ammonia + NADPH + H+ (R02755, EC 1.4.1.16). Catalysed by diaminopimelate dehydrogenase: JI735_23345.
* L-Threonine => 2-Oxobutanoate. L-Threonine <=> 2-Oxobutanoate + Ammonia (R00996, EC 4.3.1.19). Catalysed by threonine dehydratase: ilvA (JI735_12430).
* L-Arginine => L-Ornithine + Urea. L-Arginine + H2O <=> L-Ornithine + Urea (R00551, EC 3.5.3.1). Catalysed by arginase: JI735_28630.
* 3-(4-Hydroxyphenyl)pyruvate => L-Tyrosine. L-Tyrosine + 2-Oxoglutarate <=> 3-(4-Hydroxyphenyl)pyruvate + L-Glutamate (R00734, EC 2.6.1.9). Catalysed by histidinol-phosphate aminotransferase: JI735_30095.
* L-Arogenate => L-Phenylalanine. L-Arogenate <=> L-Phenylalanine + H2O + CO2 (R00691, EC 4.2.1.51). Catalysed by prephenate dehydratase: pheA.
* D-Ribose 5-phosphate => 5-Phospho-alpha-D-ribose 1-diphosphate. ATP + D-Ribose 5-phosphate <=> AMP + 5-Phospho-alpha-D-ribose 1-diphosphate (R01049, EC 2.7.6.1). Catalysed by ribose-phosphate pyrophosphokinase: JI735_08840, JI735_09465.
* L-Aspartate 4-semialdehyde => L-2,4-Diaminobutanoate. L-Glutamate + L-Aspartate 4-semialdehyde <=> 2-Oxoglutarate + L-2,4-Diaminobutanoate (R06977, EC 2.6.1.76). Catalysed by diaminobutyrate-2-oxoglutarate transaminase: ectB (JI735_34035).
* 3-Methyl-2-oxobutanoic acid => alpha-Isopropylmalate. alpha-Isopropylmalate + CoA <=> Acetyl-CoA + 3-Methyl-2-oxobutanoic acid + H2O (R01213, EC 2.3.3.13). Catalysed by 2-isopropylmalate synthase: JI735_14395, JI735_16060, JI735_21780.
* alpha-Isopropylmalate => (2R,3S)-3-Isopropylmalate. (2R,3S)-3-Isopropylmalate <=> alpha-Isopropylmalate (R10170, EC 4.2.1.33). Catalysed by 3-isopropylmalate/(R)-2-methylmalate dehydratase large subunit: leuC; 3-isopropylmalate/(R)-2-methylmalate dehydratase small subunit: leuD.
* (2R,3S)-3-Isopropylmalate => 4-Methyl-2-oxopentanoate. (2R,3S)-3-Isopropylmalate + NAD+ <=> 4-Methyl-2-oxopentanoate + CO2 + NADH + H+ (R10052, EC 1.1.1.85). Catalysed by 3-isopropylmalate dehydrogenase: leuB.
* L-Aspartate => L-Asparagine. ATP + L-Aspartate + L-Glutamine + H2O <=> AMP + Diphosphate + L-Asparagine + L-Glutamate (R00578, EC 6.3.5.4). Catalysed by asparagine synthase (glutamine-hydrolysing): JI735_13060.
* L-Glutamate => L-Glutamine. ATP + L-Glutamate + Ammonia <=> ADP + Orthophosphate + L-Glutamine (R00253, EC 6.3.1.2). Catalysed by glutamine synthetase: glnA (JI735_18865), glnA (JI735_26305).
* L-Glutamine => L-Glutamate. 2 L-Glutamate + NADP+ <=> L-Glutamine + 2-Oxoglutarate + NADPH + H+ (R00114, EC 1.4.1.13). Catalysed by glutamate synthase (NADPH) small chain: JI735_10730, JI735_26095.
* Glycine <=> L-Serine. 5,10-Methylenetetrahydrofolate + Glycine + H2O <=> Tetrahydrofolate + L-Serine (R00945, EC 2.1.2.1). Catalysed by glycine hydroxymethyltransferase: JI735_06400.
* L-Serine => Pyruvate. L-Serine <=> Pyruvate + Ammonia (R00220, EC 4.3.1.17, 4.3.1.19). Catalysed by L-serine dehydratase: sdaAB (JI735_11275), sdaAA (JI735_11280); threonine dehydratase: ilvA.
* (S)-1-Pyrroline-5-carboxylate => L-Proline. L-Proline + NAD+ <=> (S)-1-Pyrroline-5-carboxylate + NADH + H+ (R01248, EC 1.5.1.2). Catalysed by pyrroline-5-carboxylate reductase: proC, JI735_28640.
* O-Phospho-L-serine => L-Cysteine. O-Phospho-L-serine + Hydrogen sulfide <=> L-Cysteine + Orthophosphate (R07274, EC 2.5.1.47). Catalysed by cysteine synthase: cysK.
* L-Histidinol => L-Histidine. L-Histidinol + 2 NAD+ + H2O <=> L-Histidine + 2 NADH + 2 H+ (R01158, EC 1.1.1.23). Catalysed by histidinol dehydrogenase: hisD.
* L-Leucine <=> 4-Methyl-2-oxopentanoate. L-Leucine + 2-Oxoglutarate <=> 4-Methyl-2-oxopentanoate + L-Glutamate (R01090, EC 2.6.1.42). Catalysed by branched-chain amino acid aminotransferase: ilvE.

## Modules complete in this genome
* Lysine biosynthesis, DAP dehydrogenase pathway, aspartate => lysine (M00526)
* Lysine biosynthesis, DAP aminotransferase pathway, aspartate => lysine (M00527)
* Valine/isoleucine biosynthesis, pyruvate => valine / 2-oxobutanoate => isoleucine (M00019)
* Serine biosynthesis, glycerate-3P => serine (M00020)
* Cysteine biosynthesis, serine => cysteine (M00021)
* Shikimate pathway, phosphoenolpyruvate + erythrose-4P => chorismate (M00022)
* Histidine biosynthesis, PRPP => histidine (M00026)
* Ornithine biosynthesis, glutamate => ornithine (M00028)
* Formaldehyde assimilation, ribulose monophosphate pathway (M00345)
* Citrate cycle, first carbon oxidation, oxaloacetate => 2-oxoglutarate (M00010)
* Glycolysis, core module involving three-carbon compounds (M00002)
* PRPP biosynthesis, ribose-5P => PRPP (M00005)
* Pentose phosphate pathway, non-oxidative phase, fructose-6P => ribose-5P (M00007)
* Threonine biosynthesis, aspartate => homoserine => threonine (M00018)
* Isoleucine biosynthesis, threonine => 2-oxobutanoate => isoleucine (M00570)
* Pentose phosphate pathway, archaea, fructose-6P => ribose-5P (M00580)
* Leucine biosynthesis, 2-oxoisovalerate => 2-oxoisocaproate (M00432)
* Arginine biosynthesis, ornithine => arginine (M00844)
